One subsystem of SGB_006 (petemeng/metagenomics-best-practices), a genome-scale metabolic model of an organism or community that the file does not name: 6 reactions and 4 genes.

- Propionate + Lactoyl-CoA <=> H+ + L-Lactate + Propionyl-CoA in the cytosol. lactoyl-CoA:propanoate CoA-transferase (EC 2.8.3.1, 2.8.3.8), encoded by SGB_006__k141_31163_6 and SGB_006__k141_31163_7. KEGG R01449; MetaNetX MNXR106999.
- Acetyl-CoA + Propionate <=> Acetate + Propionyl-CoA in the cytosol. Acetyl-CoA:propanoate CoA-transferase (EC 2.8.3.1, 2.8.3.8), encoded by SGB_006__k141_31163_6 and SGB_006__k141_31163_7. KEGG R00928; MetaNetX MNXR106755.
- Acetate + Lactoyl-CoA <=> H+ + L-Lactate + Acetyl-CoA in the cytosol. rxn03798 (EC 2.8.3.1, 2.8.3.8), encoded by SGB_006__k141_31163_6 and SGB_006__k141_31163_7. KEGG R05508; MetaNetX MNXR109644.
- NADP + 1,2-Propanediol <=> H+ + NADPH + L-Lactaldehyde in the cytosol. Propane-1,2-diol:NADP+ oxidoreductase (EC 1.1.1.55), encoded by SGB_006__k141_21189_1. KEGG R02259, R02577; MetaNetX MNXR107414.
- NADP + (2S)-propane-1,2-diol <=> H+ + NADPH + L-Lactaldehyde in the cytosol. Propane-1,2-diol:NAD+ 1-oxidoreductase (EC 1.1.1.55), encoded by SGB_006__k141_18186_4 or SGB_006__k141_21189_1.
- NADP + 1,2-Propanediol <=> H+ + NADPH + Lactaldehyde in the cytosol. Propane-1,2-diol:NAD+ 1-oxidoreductase (EC 1.1.1.55), encoded by SGB_006__k141_18186_4 or SGB_006__k141_21189_1. KEGG R02259, R02577; MetaNetX MNXR107414.

Subsystem: 1,2-propanediol biosynthesis from lactate (engineered)